Nucleotide salvage pathway in Streptococcus pneumoniae GA58581
Subsystem of AGORA2 Streptococcus pneumoniae GA58581, a genome-scale metabolic model of Streptococcus pneumoniae GA58581, version 2.01. It holds 4 reactions and 4 genes.

reaction | equation | compartment | EC | gene rule | PMID
ADPT: Adenine Phosphoribosyltransferase | Adenine + 5-Phospho-alpha-D-ribose 1-diphosphate => AMP + Diphosphate | cytosol | 2.4.2.7, 2.4.2.8 | CN59_RS08605 | -
GUAPRT: Guanine Phosphoribosyltransferase | Guanine + 5-Phospho-alpha-D-ribose 1-diphosphate => GMP + Diphosphate | cytosol | 2.4.2.22, 2.4.2.7, 2.4.2.8 | CN59_RS11240 | -
HXPRT: Hypoxanthine Phosphoribosyltransferase (Hypoxanthine) | Hypoxanthine + 5-Phospho-alpha-D-ribose 1-diphosphate => IMP + Diphosphate | cytosol | 2.4.2.8 | CN59_RS11240 | -
UPPRT: uracil phosphoribosyltransferase | 5-Phospho-alpha-D-ribose 1-diphosphate + uracil => Diphosphate + UMP | cytosol | 2.4.2.9 | (CN59_RS13390 or CN59_RS07345) and CN59_RS07345 | -

Genes: CN59_RS08605, CN59_RS11240, CN59_RS13390, CN59_RS07345